filtered-Reactions.tbl (DriesClose/Validation-PaRMMoSaHN): pyrimidine deoxyribonucleotides de novo biosynthesis I
Organism: an organism or community that the file does not name
38 reactions and 22 genes.

- H2O + ATP → Phosphate + H+ + ADP in the cytosol. ATP phosphohydrolase (protein-secreting) (EC 7.1.2.2, 3.6.3.14), encoded by (MAHDIM_10025 and MAHDIM_10035) or MAHDIM_01930 or MAHDIM_01935 or MAHDIM_02195 or MAHDIM_02200 or MAHDIM_04295 or MAHDIM_04320 or MAHDIM_05785 or MAHDIM_05940 or MAHDIM_07255 or MAHDIM_07260 or MAHDIM_09680 or MAHDIM_09685 or MAHDIM_10005 or MAHDIM_10190. KEGG R00086; MetaNetX MNXR96131.
- H2O + NAD → 2 H+ + AMP + Nicotinamide ribonucleotide in the cytosol. NAD+ phosphohydrolase (EC 3.6.1.23, 3.6.1.9, 3.6.1.19), encoded by MAHDIM_01495. KEGG R00103; MetaNetX MNXR101861.
- H2O + UTP → Phosphate + H+ + UDP in the cytosol. UTP phosphohydrolase (EC 3.6.1.15), encoded by MAHDIM_05940. KEGG R00159; MetaNetX MNXR101933.
- H2O + FAD → 2 H+ + AMP + FMN in the cytosol. FAD nucleotidohydrolase (EC 3.6.1.23, 3.6.1.9, 3.6.1.19), encoded by MAHDIM_01495. KEGG R00160; MetaNetX MNXR99209.
- 5-10-Methylenetetrahydrofolate + dUMP + FMNH2 ⇌ H+ + FMN + Tetrahydrofolate + dTMP in the cytosol. TMDSf (EC 2.1.1.45), encoded by MAHDIM_08370.
- H+ + ATP + dTMP ⇌ ADP + dTDP in the cytosol. ATP:dTMP phosphotransferase (EC 2.7.4.12, 2.7.4.13, 2.7.4.9), encoded by MAHDIM_02620 or MAHDIM_11015. KEGG R02094; MetaNetX MNXR97804.
- H2O + UDP-glucose → 2 H+ + UMP + Glucose-1-phosphate in the cytosol. UDP-glucose glucophosphohydrolase (EC 3.6.1.23, 3.6.1.9, 3.6.1.19), encoded by MAHDIM_01495. MetaNetX MNXR105070.
- H2O + GTP → Phosphate + H+ + GDP in the cytosol. GTP phosphohydrolase (vesicle-releasing) (EC 3.6.1.15), encoded by MAHDIM_05940. KEGG R00335; MetaNetX MNXR102043.
- H2O + GTP → PPi + 2 H+ + GMP in the cytosol. GTP diphosphohydrolase (diphosphate-forming) (EC 3.6.1.23, 3.6.1.9, 3.6.1.19), encoded by MAHDIM_01495. KEGG R00426; MetaNetX MNXR102052.
- H2O + 3-phosphoadenylylsulfate → 2 H+ + Adenosine 3-5-bisphosphate + Sulfate in the cytosol. 3'-phosphoadenylyl-sulfate sulfohydrolase (EC 3.6.1.23, 3.6.1.9, 3.6.1.19), encoded by MAHDIM_01495. KEGG R00507; MetaNetX MNXR102378.
- H2O + CTP → Phosphate + H+ + CDP in the cytosol. CTP phosphohydrolase (EC 3.6.1.15), encoded by MAHDIM_05940. KEGG R00569; MetaNetX MNXR102045.
- CDP + trdrd → H2O + dCDP + trdox in the cytosol. 2'-Deoxycytidine diphosphate:oxidized-thioredoxin 2'-oxidoreductase (EC 1.17.4.1), encoded by MAHDIM_05965 and MAHDIM_05970. KEGG R02024; MetaNetX MNXR104064.
- H2O + trdox + 2'-Deoxyribonucleoside diphosphate ⇌ trdrd + Ribonucleoside diphosphate in the cytosol. 2'-Deoxyribonucleoside diphosphate:oxidized-thioredoxin 2'-oxidoreductase (EC 1.17.4.1), encoded by MAHDIM_05965 and MAHDIM_05970. KEGG R04294; MetaNetX MNXR108790.
- ADP + trdrd → H2O + dADP + trdox in the cytosol. 2'-Deoxyadenosine 5'-diphosphate:oxidized-thioredoxin 2'-oxidoreductase (EC 1.17.4.1), encoded by MAHDIM_05965 and MAHDIM_05970. KEGG R02017; MetaNetX MNXR104060.
- GDP + trdrd → H2O + dGDP + trdox in the cytosol. 2'-Deoxyguanosine 5'-diphosphate:oxidized-thioredoxin 2'-oxidoreductase (EC 1.17.4.1), encoded by MAHDIM_05965 and MAHDIM_05970. KEGG R02019; MetaNetX MNXR104062.
- UDP + trdrd → H2O + dUDP + trdox in the cytosol. 2'-Deoxyuridine 5'-diphosphate:oxidized-thioredoxin 2'-oxidoreductase (EC 1.17.4.1), encoded by MAHDIM_05965 and MAHDIM_05970. KEGG R02018; MetaNetX MNXR104066.
- H+ + ATP + dUMP ⇌ ADP + dUDP in the cytosol. ATP:dUMP phosphotransferase (EC 2.7.4.12, 2.7.4.13, 2.7.4.9), encoded by MAHDIM_02620. KEGG R02098; MetaNetX MNXR105160.
- H2O + TPP → Phosphate + 2 H+ + Thiamine phosphate in the cytosol. Thiamin diphosphate phosphohydrolase (EC 3.6.1.15), encoded by MAHDIM_05940. KEGG R00615; MetaNetX MNXR104756.
- H2O + UTP → PPi + 2 H+ + UMP in the cytosol. Uridine triphosphate pyrophosphohydrolase (EC 3.6.1.23, 3.6.1.9, 3.6.1.19), encoded by MAHDIM_01495. KEGG R00662; MetaNetX MNXR102055.
- H2O + ITP → Phosphate + H+ + IDP in the cytosol. ITP phosphohydrolase (EC 3.6.1.15), encoded by MAHDIM_05940. KEGG R00719; MetaNetX MNXR100892.
- H2O + ITP → PPi + 2 H+ + IMP in the cytosol. Inosine 5'-triphosphate pyrophosphohydrolase (EC 3.6.1.23, 3.6.1.9, 3.6.1.19), encoded by MAHDIM_01495. KEGG R00720; MetaNetX MNXR102056.
- H2O + dGTP → PPi + 2 H+ + dGMP in the cytosol. 2'-Deoxyguanosine 5'-triphosphate diphosphohydrolase (EC 3.6.1.23, 3.6.1.9, 3.6.1.19), encoded by MAHDIM_01495. KEGG R01855; MetaNetX MNXR102049.
- H2O + dUTP → PPi + 2 H+ + dUMP in the cytosol. dUTP nucleotidohydrolase (EC 3.6.1.23, 3.6.1.9, 3.6.1.19), encoded by MAHDIM_01495. KEGG R02100; MetaNetX MNXR97822.
- 5-10-Methylenetetrahydrofolate + dUMP → Dihydrofolate + dTMP in the cytosol. 5,10-Methylenetetrahydrofolate:dUMP C-methyltransferase (EC 2.1.1.45), encoded by MAHDIM_08370. KEGG R02101; MetaNetX MNXR104889.
- H2O + NTP → Phosphate + H+ + NDP in the cytosol. NTP phosphohydrolase (EC 3.6.1.15), encoded by MAHDIM_05940. KEGG R02319; MetaNetX MNXR107440.
- H2O + dUTP → Phosphate + H+ + dUDP in the cytosol. dUTP nucleotidohydrolase (EC 3.6.1.15), encoded by MAHDIM_05940. KEGG R02330; MetaNetX MNXR102047.
- H2O + XTP → PPi + 2 H+ + XMP in the cytosol. XTP pyrophosphohydrolase (EC 3.6.1.23, 3.6.1.9, 3.6.1.19), encoded by MAHDIM_01495. KEGG R02720; MetaNetX MNXR102051.
- H2O + Deamido-NAD → 2 H+ + AMP + Nicotinate ribonucleotide in the cytosol. Deamino-NAD+ nucleotidohydrolase (EC 3.6.1.23, 3.6.1.9, 3.6.1.19), encoded by MAHDIM_01495. KEGG R03004; MetaNetX MNXR97624.
- H2O + Dephospho-CoA → 2 H+ + AMP + Phosphopantetheine in the cytosol. Dephospho-CoA nucleotidohydrolase (EC 3.6.1.23, 3.6.1.9, 3.6.1.19), encoded by MAHDIM_01495. KEGG R03036; MetaNetX MNXR97763.
- H2O + dITP → PPi + 2 H+ + dIMP in the cytosol. 2'-Deoxyinosine-5'-triphosphate pyrophosphohydrolase (EC 3.6.1.23, 3.6.1.9, 3.6.1.19), encoded by MAHDIM_01495. KEGG R03531; MetaNetX MNXR102050.
- H2O + Dinucleotide → 2 Mononucleotide in the cytosol. Dinucleotide nucleotidohydrolase (EC 3.6.1.23, 3.6.1.9, 3.6.1.19), encoded by MAHDIM_01495. KEGG R00056; MetaNetX MNXR106363.
- H2O + dITP → Phosphate + H+ + dIDP in the cytosol. nucleoside-triphosphatase (dITP) (EC 3.6.1.15), encoded by MAHDIM_05940.
- H2O + XTP → Phosphate + H+ + XDP in the cytosol. nucleoside-triphosphatase (XTP) (EC 3.6.1.15), encoded by MAHDIM_05940. MetaNetX MNXR102041.
- H2O + dGTP → Phosphate + H+ + dGDP in the cytosol. nucleoside triphosphate phosphohydrolase (EC 3.6.1.15), encoded by MAHDIM_05940. MetaNetX MNXR102044.
- H2O + dATP → Phosphate + H+ + dADP in the cytosol. nucleoside triphosphate phosphohydrolase (EC 3.6.1.15), encoded by MAHDIM_05940. MetaNetX MNXR102042.
- H2O + dCTP → Phosphate + H+ + dCDP in the cytosol. nucleoside triphosphate phosphohydrolase (EC 3.6.1.15), encoded by MAHDIM_05940. MetaNetX MNXR102046.
- H2O + 6-Thioinosine-5'-triphosphate → PPi + H+ + 6-Thioinosine 5'-monophosphate in the cytosol. inosine triphosphate pyrophosphatase (EC 3.6.1.23, 3.6.1.9, 3.6.1.19), encoded by MAHDIM_01495. KEGG R08243; MetaNetX MNXR111800.
- H2O + TTP → Phosphate + H+ + dTDP in the cytosol. NUCLEOSIDE-TRIPHOSPHATASE-RXN (EC 3.6.1.15), encoded by MAHDIM_05940.

Genes: MAHDIM_10025, MAHDIM_10035, MAHDIM_01930, MAHDIM_01935, MAHDIM_02195, MAHDIM_02200, MAHDIM_04295, MAHDIM_04320, MAHDIM_05785, MAHDIM_05940, MAHDIM_07255, MAHDIM_07260, MAHDIM_09680, MAHDIM_09685, MAHDIM_10005, MAHDIM_10190, MAHDIM_01495, MAHDIM_02620, MAHDIM_11015, MAHDIM_08370, MAHDIM_05965, MAHDIM_05970